Biosynthesis of cofactors - Spiroplasma turonicum
KEGG pathway stur01240
Organism: Spiroplasma turonicum (Prokaryotes > Bacteria > Mycoplasmatota > Spiroplasma)
Genes are placed on KEGG's reference pathway by orthology. The organism may not use every step.
Class: Pathway map

Coenzyme A biosynthesis, pantothenate => CoA (module M00120, complete in this genome):
Step 1: Pantothenate => D-4'-Phosphopantothenate. ATP + Pantothenate <=> ADP + D-4'-Phosphopantothenate (R03018, EC 2.7.1.33). Catalysed by type III pantothenate kinase: STURON_00134.
Step 2: D-4'-Phosphopantothenate => (R)-4'-Phosphopantothenoyl-L-cysteine. CTP + D-4'-Phosphopantothenate + L-Cysteine <=> CMP + Diphosphate + (R)-4'-Phosphopantothenoyl-L-cysteine (R04231, EC 6.3.2.5). Catalysed by phosphopantothenoylcysteine decarboxylase / phosphopantothenate---cysteine ligase: dfp (STURON_00406).
Step 3: (R)-4'-Phosphopantothenoyl-L-cysteine => Pantetheine 4'-phosphate. (R)-4'-Phosphopantothenoyl-L-cysteine <=> Pantetheine 4'-phosphate + CO2 (R03269, EC 4.1.1.36). Catalysed by phosphopantothenoylcysteine decarboxylase / phosphopantothenate---cysteine ligase: dfp.
Step 4: Pantetheine 4'-phosphate => Dephospho-CoA. ATP + Pantetheine 4'-phosphate <=> Diphosphate + Dephospho-CoA (R03035, EC 2.7.7.3). Catalysed by pantetheine-phosphate adenylyltransferase: coaD (STURON_00135).
Step 5: Dephospho-CoA => CoA. ATP + Dephospho-CoA <=> ADP + CoA (R00130, EC 2.7.1.24). Catalysed by dephospho-CoA kinase: coaE (STURON_00477).

De novo pyrimidine biosynthesis, glutamine (+ PRPP) => UMP (module M00051, partly present):
Step 1: L-Glutamine => Carbamoyl phosphate. 2 ATP + L-Glutamine + HCO3- + H2O <=> 2 ADP + Orthophosphate + L-Glutamate + Carbamoyl phosphate (R00575, EC 6.3.5.5). Catalysed by carbamoyl-phosphate synthase large subunit: accC (STURON_00769); carbamoyl-phosphate synthase small subunit: guaA (STURON_00770).
Step 2: Carbamoyl phosphate => N-Carbamoyl-L-aspartate. Carbamoyl phosphate + L-Aspartate <=> Orthophosphate + N-Carbamoyl-L-aspartate (R01397, EC 2.1.3.2). Catalysed by aspartate carbamoyltransferase catalytic subunit: STURON_00772.
Step 3: N-Carbamoyl-L-aspartate => (S)-Dihydroorotate. (S)-Dihydroorotate + H2O <=> N-Carbamoyl-L-aspartate (R01993, EC 3.5.2.3). Catalysed by dihydroorotase: STURON_00771.
Step 4: (S)-Dihydroorotate => Orotate. (S)-Dihydroorotate + NAD+ <=> Orotate + H+ + NADH (R01869, EC 1.3.1.14). Catalysed by dihydroorotate dehydrogenase (NAD+) catalytic subunit: STURON_00805.
Step 5: Orotate + 5-Phospho-alpha-D-ribose 1-diphosphate => Orotidine 5'-phosphate. Orotidine 5'-phosphate + Diphosphate <=> Orotate + 5-Phospho-alpha-D-ribose 1-diphosphate (R01870, EC 2.4.2.10). Catalysed by orotate phosphoribosyltransferase: STURON_00767.
Step 6: Orotidine 5'-phosphate => UMP. Orotidine 5'-phosphate <=> UMP + CO2 (R00965, EC 4.1.1.23). Catalysed by orotidine-5'-phosphate decarboxylase: STURON_00768.

Adenine ribonucleotide biosynthesis, IMP => ADP,ATP (module M00049, partly present):
Step 1: IMP => N6-(1,2-Dicarboxyethyl)-AMP. GTP + IMP + L-Aspartate <=> GDP + Orthophosphate + N6-(1,2-Dicarboxyethyl)-AMP (R01135, EC 6.3.4.4). Catalysed by adenylosuccinate synthase: purA (STURON_001067).
Step 2: N6-(1,2-Dicarboxyethyl)-AMP => AMP. N6-(1,2-Dicarboxyethyl)-AMP <=> Fumarate + AMP (R01083, EC 4.3.2.2). Catalysed by adenylosuccinate lyase: purB (STURON_001066).
Step 3: AMP => ADP. ATP + AMP <=> 2 ADP (R00127, EC 2.7.4.3). Catalysed by adenylate kinase: adk (STURON_001003).
Step 4: ADP => ATP. Reaction R00331. No gene is listed for this step.

Pyrimidine ribonucleotide biosynthesis, UMP => UDP/UTP,CDP/CTP (module M00052, partly present):
Step 1: UMP <=> UDP. ATP + UMP <=> ADP + UDP (R00158, EC 2.7.4.22). Catalysed by uridylate kinase: pyrH (STURON_00880).
Step 2: UDP <=> UTP. Reaction R00156. No gene is listed for this step.
Step 3: UTP => CTP. ATP + UTP + Ammonia <=> ADP + Orthophosphate + CTP (R00571, EC 6.3.4.2). Catalysed by CTP synthase: pyrG (STURON_001050). Alternatively: ATP + UTP + L-Glutamine + H2O <=> ADP + Orthophosphate + CTP + L-Glutamate (R00573, EC 6.3.4.2). Catalysed by CTP synthase: pyrG.
Step 4: CTP <=> CDP. Reaction R00570. No gene is listed for this step.

C1-unit interconversion, prokaryotes (module M00140, partly present):
Step 1: Tetrahydrofolate => 5,10-Methylenetetrahydrofolate. Reaction R00945. No gene is listed for this step.
Step 2: 5,10-Methylenetetrahydrofolate <=> 5,10-Methenyltetrahydrofolate. 5,10-Methylenetetrahydrofolate + NADP+ <=> 5,10-Methenyltetrahydrofolate + NADPH (R01220, EC 1.5.1.5). Catalysed by methylenetetrahydrofolate dehydrogenase (NADP+) / methenyltetrahydrofolate cyclohydrolase: folD (STURON_00972).
Step 3: 5,10-Methenyltetrahydrofolate <=> 10-Formyltetrahydrofolate. 5,10-Methenyltetrahydrofolate + H2O <=> 10-Formyltetrahydrofolate + H+ (R01655, EC 3.5.4.9). Catalysed by methylenetetrahydrofolate dehydrogenase (NADP+) / methenyltetrahydrofolate cyclohydrolase: folD.
Step 4: 10-Formyltetrahydrofolate => Tetrahydrofolate. Tetrahydrofolate + Formate + ATP <=> ADP + Orthophosphate + 10-Formyltetrahydrofolate (R00943, EC 6.3.4.3). Catalysed by formate--tetrahydrofolate ligase: fhs (STURON_00971).

Further reactions:
  L-Glutamate => L-Glutamyl-tRNA(Glu). tRNA(Glu) + L-Glutamate + ATP <=> L-Glutamyl-tRNA(Glu) + Diphosphate + AMP (R05578, EC 6.1.1.24). Catalysed by nondiscriminating glutamyl-tRNA synthetase: gltX (STURON_001053).
  Riboflavin => FMN. ATP + Riboflavin <=> ADP + FMN (R00549, EC 2.7.1.26). Catalysed by riboflavin kinase / FMN adenylyltransferase: ribC (STURON_00339), ribC_ribF (STURON_00489).
  FMN => FAD. ATP + FMN <=> Diphosphate + FAD (R00161, EC 2.7.7.2). Catalysed by riboflavin kinase / FMN adenylyltransferase: ribC, ribC_ribF.
  Adenylyl-[sulfur-carrier protein] => Thiocarboxy-[sulfur-carrier protein]. [Enzyme]-S-sulfanylcysteine + Adenylyl-[sulfur-carrier protein] + Reduced acceptor <=> AMP + Thiocarboxy-[sulfur-carrier protein] + [Enzyme]-cysteine + Acceptor (R07461, EC 2.8.1.4). Catalysed by tRNA uracil 4-sulfurtransferase: thiI (STURON_00158).
  Nicotinate D-ribonucleotide => Deamino-NAD+. ATP + Nicotinate D-ribonucleotide <=> Diphosphate + Deamino-NAD+ (R03005, EC 2.7.7.18). Catalysed by nicotinate-nucleotide adenylyltransferase: nadD (STURON_00289).
  Deamino-NAD+ => NAD+. ATP + Deamino-NAD+ + Ammonia <=> AMP + Diphosphate + NAD+ (R00189, EC 6.3.1.5). Catalysed by NAD+ synthase: nadE (STURON_00807).
  D-Fructose 6-phosphate => D-Mannose 6-phosphate. D-Mannose 6-phosphate <=> D-Fructose 6-phosphate (R00772, EC 5.3.1.8). Catalysed by mannose-6-phosphate isomerase: manA (STURON_0085).
  Dihydropteroate => Dihydrofolate. ATP + Dihydropteroate + L-Glutamate <=> ADP + Orthophosphate + Dihydrofolate (R02237, EC 6.3.2.12, 6.3.2.17). Catalysed by dihydrofolate synthase / folylpolyglutamate synthase: folC (STURON_0062).
  Dihydrofolate <=> Tetrahydrofolate. Tetrahydrofolate + NAD+ <=> Dihydrofolate + NADH + H+ (R00936, EC 1.5.1.3). Catalysed by dihydrofolate reductase: dfrA (STURON_00257).
  Dihydrofolate <=> Tetrahydrofolate. Tetrahydrofolate + NADP+ <=> Dihydrofolate + NADPH + H+ (R00939, EC 1.5.1.3). Catalysed by dihydrofolate reductase: dfrA.
  Thiamine => Thiamin diphosphate. ATP + Thiamine <=> AMP + Thiamin diphosphate (R00619, EC 2.7.6.2). Catalysed by thiamine pyrophosphokinase: thiN (STURON_00184).
  GTP => 7,8-Dihydroneopterin 3'-triphosphate. GTP + H2O <=> 7,8-Dihydroneopterin 3'-triphosphate + Formate (R00424, EC 3.5.4.16). Catalysed by GTP cyclohydrolase I: STURON_00283.
  NAD+ => NADP+. ATP + NAD+ <=> ADP + NADP+ (R00104, EC 2.7.1.23). Catalysed by NAD+ kinase: ppnK (STURON_00896).
  Dihydrofolate <=> Folate. Dihydrofolate + NAD+ <=> Folate + NADH + H+ (R02235, EC 1.5.1.3). Catalysed by dihydrofolate reductase: dfrA.
  Folate => Tetrahydrofolate. Tetrahydrofolate + 2 NAD+ <=> Folate + 2 NADH + 2 H+ (R00937, EC 1.5.1.3). Catalysed by dihydrofolate reductase: dfrA.
  Tetrahydrofolate <=> THF-L-glutamate. ATP + Tetrahydrofolate + L-Glutamate <=> ADP + Orthophosphate + THF-L-glutamate (R00942, EC 6.3.2.17). Catalysed by dihydrofolate synthase / folylpolyglutamate synthase: folC.
  Folate => Tetrahydrofolate. Tetrahydrofolate + 2 NADP+ <=> Folate + 2 NADPH + 2 H+ (R00940, EC 1.5.1.3). Catalysed by dihydrofolate reductase: dfrA.
  Dihydrofolate <=> Folate. Dihydrofolate + NADP+ <=> Folate + NADPH + H+ (R02236, EC 1.5.1.3). Catalysed by dihydrofolate reductase: dfrA.
  Enzyme N6-(dihydrolipoyl)lysine <=> Enzyme N6-(lipoyl)lysine. Enzyme N6-(dihydrolipoyl)lysine + NAD+ <=> Enzyme N6-(lipoyl)lysine + NADH + H+ (R07618, EC 1.8.1.4). Catalysed by dihydrolipoyl dehydrogenase: pdhD (STURON_00461).
  L-Methionine => S-Adenosyl-L-methionine. Orthophosphate + Diphosphate + S-Adenosyl-L-methionine <=> ATP + L-Methionine + H2O (R00177, EC 2.5.1.6). Catalysed by S-adenosylmethionine synthetase: metK (STURON_00203).
  Nicotinate => Nicotinate D-ribonucleotide. Nicotinate D-ribonucleotide + Diphosphate + ADP + Orthophosphate <=> Nicotinate + 5-Phospho-alpha-D-ribose 1-diphosphate + ATP + H2O + H+ (R01724, EC 6.3.4.21). Catalysed by nicotinate phosphoribosyltransferase: pncB (STURON_00148).
  Octanoic acid => [Lipoyl-carrier protein E2]-N6-octanoyl-L-lysine. ATP + Octanoic acid + Lipoyl-carrier protein E2 <=> [Lipoyl-carrier protein E2]-N6-octanoyl-L-lysine + AMP + Diphosphate (R12429, EC 6.3.1.20). Catalysed by lipoate---protein ligase: lplA (STURON_00457).
  7,8-Dihydrobiopterin => Tetrahydrobiopterin. Tetrahydrobiopterin + NADP+ <=> 7,8-Dihydrobiopterin + NADPH + H+ (R11765, EC 1.5.1.3). Catalysed by dihydrofolate reductase: dfrA.
  THF-polyglutamate <=> THF-polyglutamate. ATP + THF-polyglutamate(n) + L-Glutamate <=> ADP + Orthophosphate + THF-polyglutamate(n+1) (R04241, EC 6.3.2.17). Catalysed by dihydrofolate synthase / folylpolyglutamate synthase: folC.

Modules complete in this genome:
  Coenzyme A biosynthesis, pantothenate => CoA (M00120)
